Ubiquinone and other terpenoid-quinone biosynthesis in Alistipes onderdonkii DSM 19147
Subsystem of AGORA2 Alistipes onderdonkii DSM 19147, a genome-scale metabolic model of Alistipes onderdonkii DSM 19147, version 2.01. It holds 19 reactions and 14 genes.

1. Chorismate dehydratase (CHDHR)
   chorismate -> 3-[(1-Carboxyvinyl)oxy]benzoate + Water  (cytosol)
   Genes: 1120974.3.2081.peg

2. Aminodeoxyfutalosine synthase (ADXFTSNT)
   3-[(1-Carboxyvinyl)oxy]benzoate + S-Adenosyl-L-methionine + Water -> 6-Amino-6-deoxyfutalosine + Bicarbonate + L-methionine  (cytosol)
   Genes: 1120974.3.672.peg

3. 1,4-dihydroxy-2-naphthoate octaprenyltransferase (EC 2.5.1.74) (DHNAOPT)
   1,4-Dihydroxy-2-naphthoate + Phytyl diphosphate <-> Carbon dioxide + Demethylphylloquinone + proton + Diphosphate  (cytosol)
   Genes: g.29550.CDS.3021
   MetaNetX MNXR74896

4. 2-heptaprenyl-1,4-naphthoquinone methyltransferase (EC 2.1.1.163) (PHYQS), EC 2.1.1.-
   S-Adenosyl-L-methionine + Demethylphylloquinone <-> S-Adenosyl-L-homocysteine + proton + phylloquinone  (cytosol)
   Genes: g.29550.CDS.1899
   MetaNetX MNXR74897

5. S-adenosylmethione:2-demthylmenaquinone methyltransferase (menaquinone 8) (AMMQT8r)
   2-Demethylmenaquinone 8 + S-Adenosyl-L-methionine <-> S-Adenosyl-L-homocysteine + proton + Menaquinone 8  (cytosol)
   Genes: 1120974.3.1363.peg
   MetaNetX MNXR68360

6. 1,4-dihydroxy-2-naphthoate octaprenyltransferase (DHNAOT)
   1,4-Dihydroxy-2-naphthoate + all-trans-Octaprenyl diphosphate -> 2-Demethylmenaquinone 8 + Carbon dioxide + proton + Diphosphate  (cytosol)
   Genes: 1120974.3.3069.peg

7. 1,4-dihydroxy-2-naphthoate octaprenyltransferase (DHNAOT4), EC 2.5.1.74
   1,4-Dihydroxy-2-naphthoate + proton + all-trans-Octaprenyl diphosphate -> 2-Demethylmenaquinol 8 + Carbon dioxide + Diphosphate  (cytosol)
   Genes: g.29550.CDS.3021
   MetaNetX MNXR55224

8. S-adenosylmethione:2-demthylmenaquinole methyltransferase (menaquinone 8) (AMMQLT8), EC 2.1.1.163
   2-Demethylmenaquinol 8 + S-Adenosyl-L-methionine -> S-Adenosyl-L-homocysteine + proton + Menaquinol 8  (cytosol)
   Genes: 1120974.3.peg.1363
   MetaNetX MNXR710

9. Dehypoxanthine futalosine:S-adenosyl-L-methionine oxidoreductase (cyclizing) (DXFTOR)
   S-Adenosyl-L-methionine + Dehypoxanthine futalosinate -> Cyclic dehypoxanthine futalosine + 5-Deoxyadenosine + proton + L-methionine  (cytosol)
   Genes: 1120974.3.3055.peg

10. 1,4-dihydroxy-6-naphthoate synthase (predicted reaction) (DH6NPHS)
   Cyclic dehypoxanthine futalosine -> 1,4-dihydroxy-6-naphthoate + D-Glyceraldehyde  (cytosol)
   Genes: 1120974.3.1716.peg

11. 1,4-dihydroxy-6-naphthoate octaprenyltransferase (predicted reaction) (DH6NAOT4)
   1,4-dihydroxy-6-naphthoate + proton + all-trans-Octaprenyl diphosphate -> 2-Demethylmenaquinol 8 + Carbon dioxide + Diphosphate  (cytosol)
   Genes: 1120974.3.1884.peg or 1120974.3.2521.peg

12. Hydroxybenzoate octaprenyltransferase (HBZOPT), EC 2.5.1.39
   4-hydroxybenzoate + all-trans-Octaprenyl diphosphate -> 3-Octaprenyl-4-hydroxybenzoate + Diphosphate  (cytosol)
   Genes: 1120974.3.peg.1884
   MetaNetX MNXR55621

13. Octaprenyl-hydroxybenzoate decarboxylase (OPHBDC), EC 4.1.1.-
   3-Octaprenyl-4-hydroxybenzoate + proton -> 2-Octaprenylphenol + Carbon dioxide  (cytosol)
   Genes: 1120974.3.peg.1437 and 1120974.3.peg.2521
   MetaNetX MNXR3978

14. 2-Octaprenylphenol hydroxylase (anaerobic) (OPHHX3)
   2-Octaprenylphenol + 2 ATP + 3 Water + Nicotinamide adenine dinucleotide -> 2-Octaprenyl-6-hydroxyphenol + 2 ADP + 3 proton + Nicotinamide adenine dinucleotide - reduced + 2 hydrogenphosphate  (cytosol)
   MetaNetX MNXR3981

15. 2-octaprenyl-6-hydroxyphenol methylase (OHPHM), EC 2.1.1.222, 2.1.1.64
   2-Octaprenyl-6-hydroxyphenol + S-Adenosyl-L-methionine -> 2-Octaprenyl-6-methoxyphenol + S-Adenosyl-L-homocysteine + proton  (cytosol)
   MetaNetX MNXR3953

16. 2-octaprenyl-6-methoxyphenol hydroxylase (anaerobic) (OMPHHX3), EC 1.14.13.-
   2-Octaprenyl-6-methoxyphenol + 2 ATP + 3 Water + Nicotinamide adenine dinucleotide -> 2-Octaprenyl-6-methoxy-1,4-benzoquinol + 2 ADP + 3 proton + Nicotinamide adenine dinucleotide - reduced + 2 hydrogenphosphate  (cytosol)

17. 2-Octaprenyl-6-methoxy-benzoquinol methylase (OMBZLM), EC 2.1.1.201
   2-Octaprenyl-6-methoxy-1,4-benzoquinol + S-Adenosyl-L-methionine -> 2-Octaprenyl-3-methyl-6-methoxy- 1,4-benzoquinol + S-Adenosyl-L-homocysteine + proton  (cytosol)
   Genes: 1120974.3.peg.1363
   MetaNetX MNXR69584

18. 2-Octaprenyl-3-methyl-6-methoxy-1,4-benzoquinol hydroxylase (anaerobic) (OMMBLHX3), EC 1.14.13.-
   2-Octaprenyl-3-methyl-6-methoxy- 1,4-benzoquinol + 2 ATP + 3 Water + Nicotinamide adenine dinucleotide -> 2-Octaprenyl-3-methyl-5-hydroxy-6-methoxy-1,4-benzoquinol + 2 ADP + 3 proton + Nicotinamide adenine dinucleotide - reduced + 2 hydrogenphosphate  (cytosol)
   MetaNetX MNXR69587

19. 3-Dimethylubiquinonol 3-methyltransferase (DMQMT), EC 2.1.1.64
   2-Octaprenyl-3-methyl-5-hydroxy-6-methoxy-1,4-benzoquinol + S-Adenosyl-L-methionine -> S-Adenosyl-L-homocysteine + proton + Ubiquinol-8  (cytosol)
   MetaNetX MNXR1632